Cardiolipin Biosynthesis CL(12:0/a-13:0/a-13:0/25:0) (SMP0191846)

Organism: Homo sapiens
Category: Metabolite Pathway / Metabolic

Summary:
Cardiolipin (CL) is an important component of the inner mitochondrial membrane where it constitutes about 20% of the total lipid composition. It is essential for the optimal function of numerous enzymes that are involved in mitochondrial energy metabolism (Wikipedia). Cardiolipin biosynthesis occurs mainly in the mitochondria, but there also exists an alternative synthesis route for CDP-diacylglycerol that takes place in the endoplasmic reticulum. This second route may supplement this pathway. All membrane-localized enzymes are coloured dark green in the image. First, dihydroxyacetone phosphate (or glycerone phosphate) from glycolysis is used by the cytosolic enzyme glycerol-3-phosphate dehydrogenase [NAD(+)] to synthesize sn-glycerol 3-phosphate. Second, the mitochondrial outer membrane enzyme glycerol-3-phosphate acyltransferase esterifies an acyl-group to the sn-1 position of sn-glycerol 3-phosphate to form 1-acyl-sn-glycerol 3-phosphate (lysophosphatidic acid or LPA). Third, the enzyme 1-acyl-sn-glycerol-3-phosphate acyltransferase converts LPA into phosphatidic acid (PA or 1,2-diacyl-sn-glycerol 3-phosphate) by esterifying an acyl-group to the sn-2 position of the glycerol backbone. PA is then transferred to the inner mitochondrial membrane to continue cardiolipin synthesis. Fourth, magnesium-dependent phosphatidate cytidylyltransferase catalyzes the conversion of PA into CDP-diacylglycerol. Fifth, CDP-diacylglycerol--glycerol-3-phosphate 3-phosphatidyltransferase synthesizes phosphatidylglycerophosphate (PGP). Sixth, phosphatidylglycerophosphatase and protein-tyrosine phosphatase dephosphorylates PGP to form phosphatidylglycerol (PG). Last, cardiolipin synthase catalyzes the synthesis of cardiolipin by transferring a phosphatidyl group from a second CDP-diacylglycerol to PG. It requires a divalent metal cation cofactor.

Reactions among these elements:
1. Dihydroxyacetone phosphate + NADH => Glycerol 3-phosphate + NAD; catalysed by Glycerol-3-phosphate dehydrogenase [NAD(+)], cytoplasmic (GPD1)
2. Lauroyl-CoA + Glycerol 3-phosphate => Coenzyme A + LysoPA(12:0/0:0); catalysed by Glycerol-3-phosphate acyltransferase (GPAM), glycerol-3-phosphate acyltransferase

Proteins:
Glycerol-3-phosphate dehydrogenase [NAD(+)], cytoplasmic (GPD1, P21695); 1-Acyl-sn-glycerol-3-phosphate acyltransferase epsilon (AGPAT5, Q9NUQ2); Phosphatidate cytidylyltransferase 2 (CDS2, O95674); CDP-diacylglycerol--glycerol-3-phosphate 3-phosphatidyltransferase, mitochondrial (PGS1, Q32NB8); Phosphatidylglycerophosphatase and protein-tyrosine phosphatase 1 (PTPMT1, Q8WUK0); Cardiolipin synthase (CRLS1, Q9UJA2); Glycerol-3-phosphate acyltransferase

Genes in the diagram:
GPAM

Metabolites:
Anteisotridecanoyl-CoA; Coenzyme A; Cytidine monophosphate; Cytidine triphosphate; Dihydroxyacetone phosphate; Glycerol 3-phosphate; Hydrogen Ion; Lauroyl-CoA; LysoPA(12:0/0:0); NAD; NADH; PG(16:0/16:0); Phosphate; Pyrophosphate; Water

References:
PMID 16678169, PMID 21173190, PMID 22409430, PMID 18238778, PMID 24549054, PMID 7772607, PMID 14702039, PMID 17974005